MacPyrAA_SEED_model (natJimenez/eukaryo_methods): Phenylalanine, tyrosine and tryptophan biosynthesis
Organism: an organism or community that the file does not name
18 reactions and 25 genes.
The model file names no subsystems; reactions are grouped by the subsystem or pathway that their identifiers have in BiGG, VMH, KEGG or MetaCyc, so a group may be only a fragment of its pathway.

1. Chorismate pyruvatemutase (rxn01256_c0), EC 5.4.99.5
   Chorismate → Prephenate  (cytosol_0)
   Genes: unknown gene

2. Phosphoenolpyruvate D erythrose 4 phosphate C 1 carboxyvinyltransferase phosphate hydrolysing 2 carboxy 2 oxoethyl forming d0 (rxn01332_d0), EC 2.5.1.54, 4.1.2.15
   H2O + Phosphoenolpyruvate + D-Erythrose4-phosphate → Phosphate + DAHP  (stroma_0)
   Genes: 9827446.estExt_fgenesh2_pg.C_contig_520041 or 9749793.fgenesh2_kg.contig_37__2811__TRINITY_DN4400_c1_g1_i7

3. 2 Dehydro 3 deoxy D arabino heptonate 7 phosphate phosphate lyase cyclyzing d0 (rxn02212_d0), EC 4.2.3.4
   DAHP → Phosphate + 5-Dehydroquinate  (stroma_0)
   Genes: 9810378.estExt_fgenesh2_pm.C_270131 or 9425156.fgenesh2_kg.5__1414__TRINITY_DN6566_c0_g1_i8 or 9702324.fgenesh2_kg.28__6749__TRINITY_DN7222_c0_g2_i4

4. 3-Dehydroquinate hydro-lyase (rxn02213_d0), EC 4.2.1.10
   5-Dehydroquinate → H2O + 3-Dehydroshikimate  (stroma_0)
   Genes: 9539449.fgenesh2_kg.13__3858__Contig9453 or 9349838.fgenesh2_kg.1__1185__TRINITY_DN13609_c0_g1_i8

5. Shikimate NADP plus 3 oxidoreductase d0 (rxn01740_d0), EC 1.1.1.25, 1.1.1.282
   NADP + Shikimate ⇌ NADPH + H+ + 3-Dehydroshikimate  (stroma_0)
   Genes: 9539449.fgenesh2_kg.13__3858__Contig9453 or 9349838.fgenesh2_kg.1__1185__TRINITY_DN13609_c0_g1_i8

6. ATP:shikimate 3-phosphotransferase (rxn01739_d0), EC 2.7.1.71
   ATP + Shikimate → ADP + H+ + 3-phosphoshikimate  (stroma_0)
   Genes: unknown gene

7. Phosphoenolpyruvate 3 phosphoshikimate 5 O 1 carboxyvinyl transferase d0 (rxn02476_d0), EC 2.5.1.19
   Phosphoenolpyruvate + 3-phosphoshikimate ⇌ Phosphate + 5-O--1-Carboxyvinyl-3-phosphoshikimate  (stroma_0)
   Genes: 9810809.estExt_fgenesh2_pm.C_300043 or 8809560.MIX60613_86_18

8. 5 O 1 Carboxyvinyl 3 phosphoshikimate phosphate lyase chorismate forming d0 (rxn01255_d0), EC 4.2.3.5
   5-O--1-Carboxyvinyl-3-phosphoshikimate → Phosphate + Chorismate  (stroma_0)
   Genes: 9822848.estExt_fgenesh2_pg.C_240338 or 9422338.fgenesh2_kg.4__14535__TRINITY_DN12385_c0_g1_i6

9. Chorismate pyruvatemutase (rxn01256_d0), EC 5.4.99.5
   Chorismate → Prephenate  (stroma_0)
   Genes: unknown gene

10. glutamate prephenate aminotransferase d0 (rxn28083_d0), EC 2.6.1.79
   L-Glutamate + Prephenate ⇌ 2-Oxoglutarate + Pretyrosine  (stroma_0)
   Genes: unknown gene

11. L-Arogenate hydro-lyase (decarboxylating) (rxn19253_d0), EC 4.2.1.51, 4.2.1.91
   H+ + Pretyrosine → H2O + CO2 + L-Phenylalanine  (stroma_0)
   Genes: (1191829.estExt_Genewise1.C_8_t10163 or 9810657.estExt_fgenesh2_pm.C_280199) or (1191829.estExt_Genewise1.C_8_t10163 or 9810657.estExt_fgenesh2_pm.C_280199)

12. arogenic dehydrogenase ambiguous d0 (rxn24109_d0), EC 1.3.1.78, 1.3.1.79
   NADP + Pretyrosine → NADPH + CO2 + L-Tyrosine  (stroma_0)
   Genes: unknown gene

13. anthranilate synthetase d0 (rxn27709_d0), EC 4.1.3.27
   L-Glutamine + Chorismate → Pyruvate + L-Glutamate + H+ + Anthranilate  (stroma_0)
   Genes: 287838.CE287837_1101 or 9540719.fgenesh2_kg.13__5128__TRINITY_DN31294_c0_g1_i2 or 9335869.fgenesh2_pg.10__661 or 9540709.fgenesh2_kg.13__5118__Contig7389 or 9540603.fgenesh2_kg.13__5012__Contig7389 or 8789463.MIX40516_9_11

14. N 5 Phospho D ribosylanthranilate pyrophosphate phosphoribosyl transferase d0 (rxn00791_d0), EC 2.4.2.18
   Anthranilate + PRPP → PPi + H+ + N-5-phosphoribosyl-anthranilate  (stroma_0)
   Genes: 9808073.estExt_fgenesh2_pm.C_120069 or 8873775.g2552.t1 or 9799782.fgenesh2_pm.5__381 or 1162529.e_gw1.10.162.1 or 9748015.fgenesh2_kg.contig_37__1033__TRINITY_DN88868_c2_g2_i1

15. PRA isomerase d0 (rxn28082_d0), EC 5.3.1.24
   N-5-phosphoribosyl-anthranilate ⇌ 1-(2-carboxyphenylamino)-1-deoxyribulose 5-phosphate  (stroma_0)
   Genes: unknown gene

16. 1 2 Carboxyphenylamino 1 deoxy D ribulose 5 phosphate carboxy lyasecyclizing d0 (rxn02507_d0), EC 4.1.1.48
   H+ + 1-(2-carboxyphenylamino)-1-deoxyribulose 5-phosphate → H2O + CO2 + Indoleglycerol phosphate  (stroma_0)
   Genes: unknown gene

17. tryptophan synthase alpha d0 (rxn28615_d0), EC 4.1.2.8, 4.2.1.20
   Indoleglycerol phosphate ⇌ Glyceraldehyde3-phosphate + indol  (stroma_0)
   Genes: unknown gene

18. L serine hydro lyase adding indole L tryptophan forming d0 (rxn26013_d0), EC 4.2.1.122, 4.2.1.20
   L-Serine + indol ⇌ H2O + L-Tryptophan  (stroma_0)
   Genes: 1204726.estExt_Genewise1.C_28_t10266

Genes: 9808073.estExt_fgenesh2_pm.C_120069, 8873775.g2552.t1, 9799782.fgenesh2_pm.5__381, 1162529.e_gw1.10.162.1, 9748015.fgenesh2_kg.contig_37__1033__TRINITY_DN88868_c2_g2_i1, 9822848.estExt_fgenesh2_pg.C_240338, 9422338.fgenesh2_kg.4__14535__TRINITY_DN12385_c0_g1_i6, 9827446.estExt_fgenesh2_pg.C_contig_520041, 9749793.fgenesh2_kg.contig_37__2811__TRINITY_DN4400_c1_g1_i7, 9539449.fgenesh2_kg.13__3858__Contig9453, 9349838.fgenesh2_kg.1__1185__TRINITY_DN13609_c0_g1_i8, 9810378.estExt_fgenesh2_pm.C_270131, 9425156.fgenesh2_kg.5__1414__TRINITY_DN6566_c0_g1_i8, 9702324.fgenesh2_kg.28__6749__TRINITY_DN7222_c0_g2_i4, 9810809.estExt_fgenesh2_pm.C_300043, 8809560.MIX60613_86_18, 1191829.estExt_Genewise1.C_8_t10163, 9810657.estExt_fgenesh2_pm.C_280199, 1204726.estExt_Genewise1.C_28_t10266, 287838.CE287837_1101, 9540719.fgenesh2_kg.13__5128__TRINITY_DN31294_c0_g1_i2, 9335869.fgenesh2_pg.10__661, 9540709.fgenesh2_kg.13__5118__Contig7389, 9540603.fgenesh2_kg.13__5012__Contig7389, 8789463.MIX40516_9_11